One subsystem of Path2Models BMID000000141099, a genome-scale metabolic model of Geobacillus sp. (strain WCH70): 4 reactions and 7 genes.
The model assigns no subsystems; reactions are grouped by the KEGG pathway of their KEGG reaction, so a group may be only a fragment of its pathway. Arrows are two-way because the pipeline did not curate directions.

reaction | equation | compartment | EC | gene rule | PMID
2,5-dioxopentanoate:NADP+ 5-oxidoreductase | H2O + NADP(+) + 2,5-dioxopentanoate <-> 2 H(+) + 2-oxoglutarate + NADPH | intracellular | 1.2.1.-, 1.2.1.26, 1.2.1.3 | GWCH70_0383 or GWCH70_3145 | -
R07671 | ascorbate + Protein N(pi)-phospho-L-histidine <-> Protein histidine + L-ascorbate-6-phosphate | intracellular | 2.7.1.69 | GWCH70_1408 or GWCH70_1409 or GWCH70_1410 | -
UDP-glucose:NAD+ 6-oxidoreductase | H2O + UDP-D-glucose(2-) + 2 NAD(+) <-> 3 H(+) + 2 NADH(2-) + UDP-alpha-D-glucuronate(3-) | intracellular | 1.1.1.22 | GWCH70_3180 or MetaCyc_GH2C_3295_MONOMER | -
D-Glucuronolactone:NAD+ oxidoreductase | 3 H(+) + NADH(2-) + D-glucarate <-> D-glucurono-6,3-lactone + 2 H2O + NAD(+) | intracellular | 1.2.1.3 | GWCH70_0383 or GWCH70_3145 | -

Subsystem: Ascorbate and aldarate metabolism